iMsOB3b (ensakz/gem_methylosinus_trichosporium): Glycolysis / Gluconeogenesis
Organism: an organism or community that the file does not name
15 reactions and 19 genes.
The model file names no subsystems; reactions are grouped by the subsystem or pathway that their identifiers have in BiGG, VMH, KEGG or MetaCyc, so a group may be only a fragment of its pathway.

- D glyceraldehyde 3 phosphate + NAD + phosphate ⇌ 3 phospho D glyceroylphosphate + H + NADH in the cytoplasm. glyceraldehyde 3 phosphate dehydrogenase (EC 1.2.1.12, 1.2.1.59), encoded by CQW49_RS11920 [CQW49_11885].
- 3 phospho D glycerate + ATP ⇌ 3 phospho D glyceroylphosphate + ADP in the cytoplasm. phosphoglycerate kinase (EC 2.7.2.3), encoded by CQW49_RS11910 [CQW49_11875].
- 3 phospho D glyceroylphosphate ⇌ 2 3 bisphospho D glycerate + H in the cytoplasm. bisphosphoglycerate mutase (EC 5.4.2.4), encoded by CQW49_RS04790 [CQW49_04780] or CQW49_RS21290 [CQW49_21215].
- S lactate + NAD ⇌ H + NADH + pyruvate in the cytoplasm. S lactate dehydrogenase (EC 1.1.1.27), no gene assigned.
- ATP + pyruvate ⇌ ADP + H + phosphoenolpyruvate in the cytoplasm. pyruvate kinase (EC 2.7.1.40), encoded by CQW49_RS01150 [CQW49_01145].
- 2 phospho D glycerate ⇌ H2O + phosphoenolpyruvate in the cytoplasm. enolase (EC 4.2.1.11), encoded by CQW49_RS08635 [CQW49_08625].
- CoA + NAD + pyruvate → accoab + CO2 + NADH in the cytoplasm. pyruvate dehydrogenase (EC 1.2.1, 1.2.1.51, 1.2.4.1), encoded by CQW49_RS01945 [CQW49_01940] and CQW49_RS01950 [CQW49_01945] and CQW49_RS01955 [CQW49_01950] and CQW49_RS06870 [CQW49_06860] and CQW49_06730 and CQW49_06735.
- ATP + H2O + pyruvate → AMP + 2 H + phosphoenolpyruvate + phosphate in the cytoplasm. Phosphoenolpyruvate synthase (EC 2.7.9.2), encoded by b1702 [CQW49_02415].
- 2 phospho D glycerate ⇌ 3 phospho D glycerate in the cytoplasm. phosphoglyceromutase (EC 5.4.2.1, 5.4.2.11, 5.4.2.12), encoded by CQW49_16905.
- D glyceraldehyde 3 phosphate ⇌ glycerone_phosphate in the cytoplasm. triosephosphate isomerase (EC 5.3.1.1), encoded by CQW49_RS01360 [CQW49_01355].
- glycerone_phosphate + D glyceraldehyde 3 phosphate ⇌ D fructose 1 6 bisphosphate in the cytoplasm. fructose bisphosphate aldolase (EC 4.1.2.13), encoded by CQW49_RS18455 [CQW49_18395].
- D fructose 1 6 bisphosphate + H2O → D fructose 6 phosphate + phosphate in the cytoplasm. fructose 1 6 bisphosphatase (EC 3.1.3.11), encoded by CQW49_RS20835 [CQW49_20760].
- D fructose 6 phosphate ⇌ D glucose 6 phosphate in the cytoplasm. phosphoglucose isomerase (EC 5.3.1.9), encoded by CQW49_09940.
- D fructose 6 phosphate + diphosphate ⇌ D fructose 1 6 bisphosphate + H + phosphate in the cytoplasm. Phosphofructokinase (ppi-dependent (EC 2.7.1.90), encoded by MCA1251 [CQW49_16115].
- ATP + D fructose 6 phosphate ⇌ ADP + D fructose 1 6 bisphosphate + H in the cytoplasm. Phosphofructokinase (EC 2.7.1.11), no gene assigned.